Glutamate metabolism in Synechocystis sp. PCC 6803
Subsystem of Synechocystis sp. PCC 6803 (matthiaskoenig/cy3sbml), a genome-scale metabolic model of Synechocystis sp. PCC 6803. It holds 6 reactions and 10 genes.
The model file names no subsystems; reactions are grouped by the subsystem or pathway that their identifiers have in BiGG, VMH, KEGG or MetaCyc, so a group may be only a fragment of its pathway.

- L-Glutamate + ATP + Ammonium → Phosphate + H+ + ADP + L-Glutamine in the cytosol. glutamine synthetase (EC 6.3.1.2), encoded by glnN or glnA.
- H2O + L-Glutamyl-tRNA(Gln) + ATP + L-Glutamine → L-Glutamate + L-Glutaminyl-tRNA(Gln) + H+ + ADP + Phosphate in the cytosol. Glutamyl-tRNA(Gln) amidotransferase (EC 6.3.5.7), encoded by pet112 and slr0877 and slr0033.
- L-Glutamate + H+ → CO2 + 4-Aminobutanoate in the cytosol. Glutamate Decarboxylase (EC 4.1.1.15), encoded by gad.
- H2O + L-Glutamate + NADP+ ⇌ NADPH + H+ + 2-Oxoglutarate + Ammonium in the cytosol. glutamate dehydrogenase (NADP) (EC 1.4.1.13, 1.4.1.3, 1.4.1.4), encoded by gdhA.
- 2-Oxoglutarate + H+ + L-Glutamine + NADH → 2 L-Glutamate + NAD+ in the cytosol. R glutamate - synthase-NADH2 (EC 1.4.1.14), encoded by gltB and gltD.
- H2O + L-Glutamine → L-Glutamate + Ammonium in the cytosol. glutaminase (EC 1.4.1.13, 1.4.7.1, 3.5.1.2), encoded by slr2079.